Taurine and hypotaurine metabolism in Liquorilactobacillus mali KCTC 3596 = DSM 20444
Subsystem of Lactobacillus mali KCTC 3596 = DSM 20444 (Tjmoutinho/Lactobacillus), a genome-scale metabolic model of Liquorilactobacillus mali KCTC 3596 = DSM 20444. It holds 3 reactions and 7 genes.
The model file names no subsystems; reactions are grouped by the subsystem or pathway that their identifiers have in BiGG, VMH, KEGG or MetaCyc, so a group may be only a fragment of its pathway.

reaction | equation | compartment | EC | gene rule | PMID
ATP:acetate phosphotransferase | ATP + Acetate <-> ADP + Acetylphosphate | cytosol | 2.7.2.1, 2.7.2.15 | 1046596_._4_._peg_._178 or 1046596_._4_._peg_._1850 or 1046596_._4_._peg_._2020 or 1046596_._4_._peg_._2396 | -
acetyl-CoA:phosphate acetyltransferase | Phosphate + Acetyl-CoA <-> CoA + Acetylphosphate | cytosol | 2.3.1.8 | 1046596_._4_._peg_._134 | -
L-arginine:taurine amidinotransferase | L-Arginine + Taurine <-> Ornithine + Taurocyamine | cytosol | 2.1.4.1 | 1046596_._4_._peg_._1520 or 1046596_._4_._peg_._1792 | -

Genes: 1046596_._4_._peg_._178, 1046596_._4_._peg_._1850, 1046596_._4_._peg_._2020, 1046596_._4_._peg_._2396, 1046596_._4_._peg_._1520, 1046596_._4_._peg_._1792, 1046596_._4_._peg_._134